One subsystem of 1196190.3 (emmamglass/PATHGENN), a genome-scale metabolic model of Listeria monocytogenes serotype 1/2a str. 10-1047: 3 reactions and 1 gene.
The model file names no subsystems; reactions are grouped by the subsystem or pathway that their identifiers have in BiGG, VMH, KEGG or MetaCyc, so a group may be only a fragment of its pathway.
Gene identifiers with a prefix, such as bbro:BAU06_06350, appear to be sequence matches in KEGG and can belong to other species.

reaction | equation | compartment | EC | gene rule | PMID
rxn07804 | Trinitrotoluene + 2 NADPH + 2 H+ ⇌ 4-Hydroxylamino-2,6-dinitrotoluene + H2O + 2 NADP | cytosol | 1.-.-.- | bbro:BAU06_06350 | -
rxn07807 | 2 NADH + 2 H+ + Trinitrotoluene ⇌ H2O + 2 NAD + 4-Hydroxylamino-2,6-dinitrotoluene | cytosol | 1.-.-.- | bbro:BAU06_06350 | -
rxn07832 | 2 NADH + 2 H+ + Trinitrotoluene ⇌ 2-Hydroxylamino-4,6-dinitrotoluene + H2O + 2 NAD | cytosol | 1.-.-.- | bbro:BAU06_06350 | -

Subsystem: Nitrotoluene degradation